Transport, extracellular in Parabacteroides distasonis ATCC 8503
Subsystem of Parabacteroides distasonis ATCC 8503 (cgj-tang/MAMBO_MCMC_run), a genome-scale metabolic model of Parabacteroides distasonis ATCC 8503. It holds 60 reactions and 31 genes.
The model file names no subsystems; reactions are grouped by the subsystem or pathway that their identifiers have in BiGG, VMH, KEGG or MetaCyc, so a group may be only a fragment of its pathway.

1. 2-Hydroxyphenylacetate transport in via proton symport reversible
   2-Hydroxyphenylacetate [extracellular] + H+ [extracellular] <-> 2-Hydroxyphenylacetate [cytosol] + H+ [cytosol]

2. acetate transporter
   acetate [extracellular] <-> acetate [cytosol]

3. adenosine transport CNT3
   Adenosine [extracellular] + H+ [extracellular] <-> Adenosine [cytosol] + H+ [cytosol]
   Genes: 435591.18.peg.1861 [g68]

4. L-arganine reversible transport via proton symport
   L-argininium(1+) [extracellular] + H+ [extracellular] <-> L-argininium(1+) [cytosol] + H+ [cytosol]

5. Biotin transport via ABC system
   ATP [cytosol] + Biotin [extracellular] + H2O [cytosol] -> ADP [cytosol] + Biotin [cytosol] + H+ [cytosol] + phosphate [cytosol]

6. Calcium transport via proton antiport, irreversible
   calcium(2+) [extracellular] + H+ [cytosol] -> calcium(2+) [cytosol] + H+ [extracellular]

7. Cob(1)alamin transport via ABC system, EC 3.6.3.33
   ATP [cytosol] + Cob(I)alamin [extracellular] + H2O [cytosol] -> ADP [cytosol] + Cob(I)alamin [cytosol] + H+ [cytosol] + phosphate [cytosol]
   Genes: (435591.18.peg.1101 [g178] or 435591.18.peg.3781 [g179]) and (435591.18.peg.1045 [g75] or 435591.18.peg.3749 [g76]) and (435591.18.peg.1044 [g77] or 435591.18.peg.3478 [g78])

8. Cys-Gly transport in via proton symport
   L-cysteinylglycine [extracellular] + 2 H+ [extracellular] -> L-cysteinylglycine [cytosol] + 2 H+ [cytosol]

9. Chitobiose transport via ABC system
   ATP [cytosol] + N,N-diacetylchitobiose [extracellular] + H2O [cytosol] -> ADP [cytosol] + N,N-diacetylchitobiose [cytosol] + H+ [cytosol] + phosphate [cytosol]

10. CO2 transporter via diffusion
   CO2 [extracellular] <-> CO2 [cytosol]

11. cytidine transport in via proton symport, reversible
   Cytidine [extracellular] + H+ [extracellular] <-> Cytidine [cytosol] + H+ [cytosol]
   Genes: 435591.18.peg.1861 [g68]

12. deoxyadenosine transport in via proton symport reversible
   2-deoxyadenosine [extracellular] + H+ [extracellular] <-> 2-deoxyadenosine [cytosol] + H+ [cytosol]
   Genes: 435591.18.peg.1861 [g68]

13. deoxycytidine transport in via proton symport reversible
   Deoxycytidine [extracellular] + H+ [extracellular] <-> Deoxycytidine [cytosol] + H+ [cytosol]
   Genes: 435591.18.peg.1861 [g68]

14. Fatty acid (dodecanoate) transport via facilitated irreversible diffusion
   laurate [extracellular] <-> laurate [cytosol]

15. Dextrin uptake via ABC transporter
   ATP [cytosol] + Dextrin [extracellular] + H2O [cytosol] -> ADP [cytosol] + Dextrin [cytosol] + H+ [cytosol] + phosphate [cytosol]

16. deoxyguanosine transport in via proton symport
   Deoxyguanosine [extracellular] + H+ [extracellular] -> Deoxyguanosine [cytosol] + H+ [cytosol]
   Genes: 435591.18.peg.1861 [g68]

17. deoxyinosine transport in via proton symport
   Deoxyinosine [extracellular] + H+ [extracellular] -> Deoxyinosine [cytosol] + H+ [cytosol]
   Genes: 435591.18.peg.1861 [g68]

18. deoxyuridine transport in via proton symport
   Deoxyuridine [extracellular] + H+ [extracellular] -> Deoxyuridine [cytosol] + H+ [cytosol]
   Genes: 435591.18.peg.1861 [g68]

19. D-lactate transport via proton symport
   H+ [extracellular] + (R)-lactate [extracellular] <-> H+ [cytosol] + (R)-lactate [cytosol]

20. formate transport via diffusion
   Formate [extracellular] <-> Formate [cytosol]

21. D-fructose transport in via proton symport reversible
   D-Fructose [extracellular] + H+ [extracellular] <-> D-Fructose [cytosol] + H+ [cytosol]

22. D-galactose transport  via proton symport, EC 2.4.1.92
   D-Galactose [extracellular] + 2 H+ [extracellular] <-> D-Galactose [cytosol] + 2 H+ [cytosol]
   Genes: 435591.18.peg.3350 [g130]

23. glucosamine transport (proton symport)
   D-Glucosamine [extracellular] + H+ [extracellular] <-> D-Glucosamine [cytosol] + H+ [cytosol]

24. Glycoaldehydye reversible transport
   glycolaldehyde [extracellular] <-> glycolaldehyde [cytosol]

25. glycolate transport via proton symport, reversible
   glycolate [extracellular] + H+ [extracellular] <-> glycolate [cytosol] + H+ [cytosol]

26. glycerol transport via channel, EC 1.1.3.15
   Glycerol [cytosol] <-> Glycerol [extracellular]
   Genes: 435591.18.peg.1850 [g341]

27. hydrolysis of Glycylleucine in the small intestine for cellular uptake, EC 3.4.11.2
   Glycylleucine + H2O <-> Glycine + L-leucine  (cytosol)
   Genes: 435591.18.peg.2620 [g100] or 435591.18.peg.2125 [g101] or 435591.18.peg.1795 [g102] or 435591.18.peg.988 [g103] or 435591.18.peg.1795 [g102] or 435591.18.peg.3195 [g104] or 435591.18.peg.2398 [g105]

28. hydrolysis of Prolylglycine in the small intestine for cellular uptake, EC 3.4.13.18
   Glycylproline + H2O <-> Glycine + L-proline  (cytosol)
   Genes: 435591.18.peg.2620 [g100] or 435591.18.peg.2125 [g101] or 435591.18.peg.1795 [g102] or 435591.18.peg.988 [g103] or 435591.18.peg.1795 [g102] or 435591.18.peg.3195 [g104] or 435591.18.peg.2398 [g105]

29. proline transporter
   Sodium [extracellular] + L-proline [extracellular] <-> Sodium [cytosol] + L-proline [cytosol]
   Genes: 435591.18.peg.1397 [g561]

30. H2O transport via diffusion
   H2O [extracellular] <-> H2O [cytosol]

31. h2s transport (diffusion)
   Hydrogen sulfide [extracellular] <-> Hydrogen sulfide [cytosol]

32. fatty acid transport via diffusion
   Hexadecanoate (n-C16:0) [extracellular] <-> Hexadecanoate (n-C16:0) [cytosol]

33. Mercury (Hg+2) ABC transporter
   ATP [cytosol] + H2O [cytosol] + Hg2+ [cytosol] -> ADP [cytosol] + H+ [cytosol] + Hg2+ [extracellular] + phosphate [cytosol]
   Genes: 435591.18.peg.933 [g185] or 435591.18.peg.213 [g186]

34. H+/K+ gastric/non-gastric P-ATPase and ABC ATPase, EC 3.6.3.10
   ATP [cytosol] + H2O [cytosol] + potassium [extracellular] -> ADP [cytosol] + H+ [extracellular] + potassium [cytosol] + phosphate [cytosol]
   Genes: 435591.18.peg.4012 [g370] or 435591.18.peg.4014 [g371] or 435591.18.peg.4013 [g372]

35. Isobutyrate transport via proton symport
   H+ [extracellular] + Isobutyrate, 2-Methylpropanoate [extracellular] <-> H+ [cytosol] + Isobutyrate, 2-Methylpropanoate [cytosol]

36. Isocaproate transport via proton symport
   H+ [extracellular] + Isocaproate [extracellular] <-> H+ [cytosol] + Isocaproate [cytosol]

37. Isovalerate transport via proton symport
   H+ [extracellular] + Isovalerate, 3-Methylbutanoate [extracellular] <-> H+ [cytosol] + Isovalerate, 3-Methylbutanoate [cytosol]

38. Nicotinic acid transport by proton symport reversible
   H+ [cytosol] + Nicotinate [cytosol] <-> H+ [extracellular] + Nicotinate [extracellular]

39. sodium proton antiporter (H:NA is 1:1)
   H+ [extracellular] + Sodium [cytosol] <-> H+ [cytosol] + Sodium [extracellular]
   Genes: 435591.18.peg.1741 [g464] or 435591.18.peg.948 [g465] or 435591.18.peg.1741 [g464]

40. o2 transport (diffusion), EC 3.1.3.5
   O2 [extracellular] <-> O2 [cytosol]

41. fatty acid transport via diffusion
   octadecanoate (n-C18:0) [extracellular] <-> octadecanoate (n-C18:0) [cytosol]

42. Lead (Pb+2) ABC transporter
   ATP [cytosol] + H2O [cytosol] + Lead [cytosol] -> ADP [cytosol] + H+ [cytosol] + Lead [extracellular] + phosphate [cytosol]
   Genes: 435591.18.peg.933 [g185] or 435591.18.peg.213 [g186]

43. PIt6b, EC 3.2.1.18
   H+ [extracellular] + phosphate [extracellular] <-> H+ [cytosol] + phosphate [cytosol]
   Genes: 435591.18.peg.2891 [g539]

44. PIt7ir
   3 Sodium [extracellular] + phosphate [extracellular] -> 3 Sodium [cytosol] + phosphate [cytosol]
   Genes: 435591.18.peg.3199 [g540]

45. Propionate transport via proton symport reversible
   H+ [cytosol] + propionate [cytosol] <-> H+ [extracellular] + propionate [extracellular]

46. Diphosphate export via proton symport
   H+ [cytosol] + Diphosphate [cytosol] -> H+ [extracellular] + Diphosphate [extracellular]
   Genes: 435591.18.peg.2891 [g539]

47. pyridoxamine transport via diffusion, EC 4.2.3.12
   Pyridoxamine [extracellular] <-> Pyridoxamine [cytosol]
   Genes: 435591.18.peg.1639 [g273]

48. pyridoxine transport via diffusion, EC 3.4.2.1
   Pyridoxine [extracellular] <-> Pyridoxine [cytosol]
   Genes: 435591.18.peg.1639 [g273]

49. Pyridoxal transport, EC 3.4.2.1
   Pyridoxal [extracellular] <-> Pyridoxal [cytosol]
   Genes: 435591.18.peg.1639 [g273]

50. Ubiquinone-8 uptake via ABC transporter
   ATP [cytosol] + H2O [cytosol] + Ubiquinone-8 [extracellular] -> ADP [cytosol] + H+ [cytosol] + phosphate [cytosol] + Ubiquinone-8 [cytosol]

51. L-rhamnose transport via proton symport
   H+ [extracellular] + L-Rhamnose [extracellular] <-> H+ [cytosol] + L-Rhamnose [cytosol]
   Genes: 435591.18.peg.1693 [g584] or 435591.18.peg.1348 [g585]

52. Siroheme transport via ABC system
   ATP [cytosol] + H2O [cytosol] + Siroheme [extracellular] -> ADP [cytosol] + H+ [cytosol] + phosphate [cytosol] + Siroheme [cytosol]

53. stachyose transport via ABC system (import)
   ATP [cytosol] + H2O [cytosol] + Stachyose [extracellular] -> ADP [cytosol] + H+ [cytosol] + phosphate [cytosol] + Stachyose [cytosol]

54. succinate transport via proton symport
   H+ [extracellular] + Succinate [extracellular] <-> H+ [cytosol] + Succinate [cytosol]
   Genes: 435591.18.peg.369 [g291]

55. sucrose transport in via proton symport
   H+ [extracellular] + Sucrose [extracellular] -> H+ [cytosol] + Sucrose [cytosol]

56. thymidine transport in via proton symport reversible
   H+ [extracellular] + Thymidine [extracellular] <-> H+ [cytosol] + Thymidine [cytosol]
   Genes: 435591.18.peg.1861 [g68]

57. tetradecanoate (transport)
   tetradecanoate (n-C14:0) [extracellular] <-> tetradecanoate (n-C14:0) [cytosol]

58. uridine transport in via proton symport reversible
   H+ [extracellular] + Uridine [extracellular] <-> H+ [cytosol] + Uridine [cytosol]
   Genes: 435591.18.peg.1861 [g68]

59. D-xylose reversible transport, EC 1.1.1.204
   aldehydo-D-xylose [extracellular] <-> aldehydo-D-xylose [cytosol]
   Genes: 435591.18.peg.787 [g685] or 435591.18.peg.3350 [g130]

60. Major Facilitator(MFS) TCDB:2.A.1.14.6
   Chloride [extracellular] <-> Chloride [cytosol]
   Genes: 435591.18.peg.1782 [g786]